Cardiolipin Biosynthesis CL(10:0/a-15:0/20:0/23:0) (PW181377)

Organism: Homo sapiens
Category: Metabolic

Summary
Cardiolipin (CL) is an important component of the inner mitochondrial membrane where it constitutes about 20% of the total lipid composition. It is essential for the optimal function of numerous enzymes that are involved in mitochondrial energy metabolism (Wikipedia). Cardiolipin biosynthesis occurs mainly in the mitochondria, but there also exists an alternative synthesis route for CDP-diacylglycerol that takes place in the endoplasmic reticulum. This second route may supplement this pathway. All membrane-localized enzymes are coloured dark green in the image. First, dihydroxyacetone phosphate (or glycerone phosphate) from glycolysis is used by the cytosolic enzyme glycerol-3-phosphate dehydrogenase [NAD(+)] to synthesize sn-glycerol 3-phosphate. Second, the mitochondrial outer membrane enzyme glycerol-3-phosphate acyltransferase esterifies an acyl-group to the sn-1 position of sn-glycerol 3-phosphate to form 1-acyl-sn-glycerol 3-phosphate (lysophosphatidic acid or LPA). Third, the enzyme 1-acyl-sn-glycerol-3-phosphate acyltransferase converts LPA into phosphatidic acid (PA or 1,2-diacyl-sn-glycerol 3-phosphate) by esterifying an acyl-group to the sn-2 position of the glycerol backbone. PA is then transferred to the inner mitochondrial membrane to continue cardiolipin synthesis. Fourth, magnesium-dependent phosphatidate cytidylyltransferase catalyzes the conversion of PA into CDP-diacylglycerol. Fifth, CDP-diacylglycerol--glycerol-3-phosphate 3-phosphatidyltransferase synthesizes phosphatidylglycerophosphate (PGP). Sixth, phosphatidylglycerophosphatase and protein-tyrosine phosphatase dephosphorylates PGP to form phosphatidylglycerol (PG). Last, cardiolipin synthase catalyzes the synthesis of cardiolipin by transferring a phosphatidyl group from a second CDP-diacylglycerol to PG. It requires a divalent metal cation cofactor.

References
PMID 16678169, PMID 21173190, PMID 22409430, PMID 18238778, PMID 16460752